One subsystem of AGORA2 Escherichia coli O104 H4 str Ec11 9941, a genome-scale metabolic model of Escherichia coli O104 H4 str Ec11 9941, version 2.01: 4 reactions and 4 genes.

1. Dimethylallyltranstransferase, EC 2.5.1.1
   Dimethylallyl diphosphate + Isopentenyl diphosphate => Geranyl diphosphate + Diphosphate  (cytosol)
   Genes: unknown genes and AK817_RS07765 and (WP_000347235.1 or AK817_RS17305)
   Rhea 22411; KEGG R01658; MetaNetX MNXR97512

2. Geranyltranstransferase, EC 2.5.1.10
   Geranyl diphosphate + Isopentenyl diphosphate => Farnesyl diphosphate + Diphosphate  (cytosol)
   Genes: ((AK817_RS17305 or WP_000347235.1) and AK817_RS07765 and unknown genes or (AK817_RS17305 or WP_000347235.1)
   Rhea 19364; KEGG R02003; MetaNetX MNXR99634

3. Farnesyltranstransferase, EC 2.5.1.29
   Farnesyl diphosphate + Isopentenyl diphosphate => 2-trans,6-trans,10-trans-geranylgeranyl diphosphate(3-) + Diphosphate  (cytosol)
   Genes: AK817_RS07765
   MetaNetX MNXR55435

4. Farnesyltranstransferase (Trans, Trans, Cis-Geranylgeranyl Diphosphate-Generating), EC 2.5.1.-
   Farnesyl diphosphate + Isopentenyl diphosphate => Diphosphate + trans,trans,cis-Geranylgeranyl diphosphate  (cytosol)
   Genes: AK817_RS15930
   MetaNetX MNXR99666

Subsystem: Cholesterol metabolism